AGORA2 Staphylococcus aureus M0252: Glycolysis/gluconeogenesis
Organism: Staphylococcus aureus M0252
33 reactions and 33 genes.

1. 6-phospho-beta-glucosidase, EC 3.2.1.86
   H2O + Salicin 6-phosphate → 2-(Hydroxymethyl)phenol + D-Glucose 6-phosphate  (cytosol)
   Genes: SY9_RS10100

2. alpha-D-Glucose 6-phosphate ketol-isomerase, EC 5.3.1.9
   D-Glucose 6-phosphate ⇌ beta-D-glucose 6-phosphate  (cytosol)
   Genes: SY9_RS13390

3. beta-D-Glucose 6-phosphate ketol-isomerase, EC 5.3.1.9
   beta-D-glucose 6-phosphate ⇌ D-Fructose 6-phosphate  (cytosol)
   Genes: SY9_RS13390

4. Phosphofructokinase, EC 2.7.1.11
   ATP + D-Fructose 6-phosphate → ADP + D-Fructose 1,6-bisphosphate + H+  (cytosol)
   Genes: 1157019.3.38_22.peg

5. Fructose-Bisphosphate Aldolase, EC 4.1.2.13
   D-Fructose 1,6-bisphosphate ⇌ Dihydroxyacetone phosphate + Glyceraldehyde 3-phosphate  (cytosol)
   Genes: 1157019.3.375_5.peg or 1157019.3.850_4.peg

6. Triose-Phosphate Isomerase, EC 5.3.1.1
   Dihydroxyacetone phosphate ⇌ Glyceraldehyde 3-phosphate  (cytosol)
   Genes: 1157019.3.1694_45.peg

7. Glyceraldehyde-3-Phosphate Dehydrogenase, EC 1.2.1.12, 1.2.1.59
   Glyceraldehyde 3-phosphate + NAD+ + phosphate ⇌ 3-Phospho-D-glyceroyl phosphate + H+ + NADH  (cytosol)

8. Acylphosphatase, EC 3.6.1.7
   3-Phospho-D-glyceroyl phosphate + H2O → 3-Phospho-D-glycerate + H+ + phosphate  (cytosol)
   Genes: SY9_RS15575

9. Phosphoglycerate Kinase, EC 2.7.2.3
   3-Phospho-D-glycerate + ATP ⇌ 3-Phospho-D-glyceroyl phosphate + ADP  (cytosol)
   Genes: 1157019.3.1693_30.peg

10. D-Glyceraldehyde-3-phosphate:NADP+ oxidoreductase(phosphorylating), EC 1.2.1.13, 1.2.1.59
   Glyceraldehyde 3-phosphate + NADP+ + phosphate ⇌ 3-Phospho-D-glyceroyl phosphate + H+ + NADPH  (cytosol)
   Genes: 1157019.3.256_12.peg or 1157019.3.27_15.peg

11. Phosphoglycerate Mutase, EC 5.4.2.1, 5.4.2.11, 5.4.2.12
   D-Glycerate 2-phosphate ⇌ 3-Phospho-D-glycerate  (cytosol)
   Genes: 1157019.3.1695_34.peg or 1157019.3.662_33.peg

12. Fructose-Bisphosphatase, EC 3.1.3.11
   D-Fructose 1,6-bisphosphate + H2O → D-Fructose 6-phosphate + phosphate  (cytosol)
   Genes: 1157019.3.757_9.peg

13. Glucose-6-Phosphate Isomerase, EC 5.3.1.9
   D-Glucose 6-phosphate ⇌ D-Fructose 6-phosphate  (cytosol)
   Genes: 1157019.3.1854_27.peg

14. Phosphoglucomutase, EC 5.4.2.2, 5.4.2.5, 5.4.2.8
   D-Glucose 1-phosphate ⇌ D-Glucose 6-phosphate  (cytosol)

15. Salicin 6 phosphate glucohydrolase, EC 3.2.1.86
   H2O + Salicin 6-phosphate → 2-(Hydroxymethyl)phenol + beta-D-glucose 6-phosphate  (cytosol)
   Genes: SY9_RS10100

16. Arbutin 6-phosphate glucohydrolase, EC 3.2.1.86
   Arbutin 6-phosphate + H2O → D-Glucose 6-phosphate + Hydroquinone  (cytosol)
   Genes: SY9_RS10100

17. Arbutin 6-phosphate glucohydrolase, EC 3.2.1.86
   Arbutin 6-phosphate + H2O → beta-D-glucose 6-phosphate + Hydroquinone  (cytosol)
   Genes: SY9_RS10100

18. alcohol dehydrogenase (ethanol), EC 1.1.1.1, 1.1.1.71
   Ethanol + NAD+ ⇌ Acetaldehyde + H+ + NADH  (cytosol)
   Genes: SY9_RS09525 or SY9_RS11730

19. Aldehyde Dehydrogenase (Acetaldehyde, NAD), EC 1.2.1.3, 1.2.1.5
   Acetaldehyde + H2O + NAD+ → Acetate + 2 H+ + NADH  (cytosol)
   Genes: SY9_RS05940 or SY9_RS05340

20. Acetyl Coenzyme A Synthetase, EC 6.2.1.1
   Acetate + ATP + CoA → Acetyl-CoA + AMP + Diphosphate  (cytosol)
   Genes: SY9_RS04240

21. pyruvate dehydrogenase (dihydrolipoamide) reversible, EC 2.3.1.12
   S-Acetyldihydrolipoamide + CoA ⇌ Acetyl-CoA + dihydrolipoamide  (cytosol)
   Genes: SY9_RS14035

22. pyruvate dehydrogenase (dihydrolipoamide dehydrogenase), EC 1.8.1.4
   dihydrolipoamide + NAD+ → H+ + lipoamide + NADH  (cytosol)
   Genes: SY9_RS16125 or SY9_RS14040 or SY9_RS11675

23. Thiamin diphosphate carboxylase
   Acetaldehyde + Thiamine diphosphate ⇌ Hydroxy ethyl Thiamin diphosphate  (cytosol)
   Genes: SY9_RS09720

24. aldehyde dehydrogenase D glyceraldehyde NAD
   D-Glyceraldehyde + H2O + NAD+ → D-glycerate + 2 H+ + NADH  (cytosol)
   Genes: SY9_RS05940 or SY9_RS05340

25. 6-phospho-beta-glucosidase, EC 3.2.1.86
   6-Phospho-beta-D-glucosyl-(1,4)-D-glucose + H2O → D-Glucose 6-phosphate + D-glucose  (cytosol)
   Genes: SY9_RS10100

26. aldose 1-epimerase (glucose), reversible, EC 5.1.3.3
   beta D-glucose ⇌ D-glucose  (cytosol)
   Genes: SY9_RS07000

27. Hexokinase (D-Glucose:ATP), EC 2.7.1.1, 2.7.1.2
   ATP + D-glucose → ADP + D-Glucose 6-phosphate + H+  (cytosol)
   Genes: SY9_RS16265

28. Enolase, EC 4.2.1.11
   D-Glycerate 2-phosphate ⇌ H2O + Phosphoenolpyruvate  (cytosol)
   Genes: 1157019.3.1696_3.peg

29. Pyruvate Kinase, EC 2.7.1.40
   ADP + H+ + Phosphoenolpyruvate → ATP + Pyruvate  (cytosol)
   Genes: 1157019.3.37_36.peg

30. L-Lactate Dehydrogenase, EC 1.1.1.27
   L-lactate + NAD+ ⇌ H+ + NADH + Pyruvate  (cytosol)
   Genes: SY9_RS09975 or SY9_RS08295

31. fructose-1-phosphate kinase, EC 2.7.1.56
   ATP + D-Fructose 1-phosphate → ADP + D-Fructose 1,6-bisphosphate + H+  (cytosol)
   Genes: SY9_RS12195 and SY9_RS06310

32. ATPD-glucose 6-phosphotransferase, EC 2.7.1.1
   ATP + beta D-glucose → ADP + beta-D-glucose 6-phosphate + H+  (cytosol)
   Genes: SY9_RS16265

33. Phosphofructokinase, EC 2.7.1.11
   ATP + D-Tagatose 6-phosphate → ADP + H+ + D-Tagatose 1,6-biphosphate  (cytosol)
   Genes: (SY9_RS12195 and SY9_RS06310) or SY9_RS04070